Path2Models BMID000000141211: Thiamine metabolism
Organism: Staphylococcus lugdunensis (strain HKU09-01)
12 reactions and 15 genes.
The model assigns no subsystems; reactions are grouped by the KEGG pathway of their KEGG reaction, so a group may be only a fragment of its pathway. Arrows are two-way because the pipeline did not curate directions.

reaction | equation | compartment | EC | gene rule | PMID
MNXR59331_i: Thiamin hydrolase | H2O + Thiamine <=> H(+) + 4-amino-5-hydroxymethyl-2-methylpyrimidine + 5-(2-hydroxyethyl)-4-methylthiazole | intracellular | 3.5.99.2 | SLGD_00928 | -
MNXR15334_i: R03472 | 4-amino-5-hydroxymethyl-2-methylpyrimidine <=> 5-amino-1-(5-phosphonato-D-ribosyl)imidazol-3-ium | intracellular | - | SLGD_00637 | -
MNXR2985_i: ATP:4-amino-5-hydroxymethyl-2-methylpyrimidine 5-phosphotransferase | H(+) + ADP + 4-amino-2-methyl-5-phosphonatomethylpyrimidine(2-) <=> ATP + 4-amino-5-hydroxymethyl-2-methylpyrimidine | intracellular | 2.7.1.49 | SLGD_00929 or MetaCyc_GHG4_928_MONOMER | -
MNXR2946_i: ATP:4-methyl-5-(2-hydroxyethyl)-thiazole 2-phosphotransferase | H(+) + ADP + 4-methyl-5-(2-phosphonatooxyethyl)thiazole(2-) <=> ATP + 5-(2-hydroxyethyl)-4-methylthiazole | intracellular | 2.7.1.50 | SLGD_00930 or MetaCyc_GHG4_929_MONOMER | -
MNXR17317_i: glycine oxidase | 2-iminoacetate <=> glycine | intracellular | 1.4.3.19 | SLGD_00497 | -
MNXR48815_i: L-cysteine:[ThiI] sulfurtransferase | L-cysteine zwitterion + [Enzyme]-cysteine <=> L-alanine zwitterion + [Enzyme]-S-sulfanylcysteine | intracellular | 2.8.1.7 | SLGD_01214 or SLGD_01297 or SLGD_01982 | -
MNXR17315_i: R07461 | [Enzyme]-S-sulfanylcysteine + C15813 <=> C15814 | intracellular | - | SLGD_01215 | -
MNXR55840_i: ATP:4-amino-2-methyl-5-phosphomethylpyrimidine phosphotransferase | 2-Methyl-4-amino-5-hydroxymethylpyrimidine diphosphate + ADP <=> ATP + 4-amino-2-methyl-5-phosphonatomethylpyrimidine(2-) | intracellular | 2.7.4.7 | SLGD_00929 or MetaCyc_GHG4_928_MONOMER or MetaCyc_GHG4_2308_MONOMER | -
MNXR55960_i: 2-methyl-4-amino-5-hydroxymethylpyrimidine-diphosphate:4-methyl-5-(2-phosphoethyl)-thiazole 2-methyl-4-aminopyridine-5-methenyltransferase | H(+) + 2-Methyl-4-amino-5-hydroxymethylpyrimidine diphosphate + 4-methyl-5-(2-phosphonatooxyethyl)thiazole(2-) <=> diphosphate(3-) + thiamine(1+) monophosphate(2-) | intracellular | 2.5.1.3 | SLGD_00931 or MetaCyc_GHG4_498_MONOMER or MetaCyc_GHG4_930_MONOMER | -
MNXR55959_i: ATP:thiamin-phosphate phosphotransferase | ATP + thiamine(1+) monophosphate(2-) <=> ADP + Thiamine diphosphate | intracellular | 2.7.4.16 | - | -
MNXR1819_i: 1-Deoxy-D-xylulose-5-phosphate pyruvate-lyase (carboxylating) | H(+) + pyruvate + D-glyceraldehyde 3-phosphate <=> CO(2) + 1-deoxy-D-xylulose 5-phosphate(2-) | intracellular | 2.2.1.7 | - | -
MNXR19154_i: 2-(2-carboxy-4-methylthiazol-5-yl)ethyl phosphate isomerase | 2-(2-carboxy-4-methylthiazol-5-yl)ethyl phosphate <=> (R,Z)- 2-(2-carboxy-4-methylthiazol-5(2H)-ylidene)ethyl phosphate | intracellular | 5.3.99.10 | MetaCyc_GHG4_498_MONOMER | -

Genes: SLGD_00928, SLGD_00497, SLGD_01215, SLGD_01214, SLGD_01297, SLGD_01982, SLGD_00637, SLGD_00930, MetaCyc_GHG4_929_MONOMER, SLGD_00929, MetaCyc_GHG4_928_MONOMER, MetaCyc_GHG4_2308_MONOMER, SLGD_00931, MetaCyc_GHG4_498_MONOMER, MetaCyc_GHG4_930_MONOMER